# Sulfur cycle - Lysobacter enzymogenes M497-1
KEGG pathway lem01320
Organism: Lysobacter enzymogenes M497-1 (Prokaryotes > Bacteria > other Gammaproteobacteria > Lysobacter)
Derived from the reference map by orthology, which does not show that the pathway is active here.
Class: Pathway map

Sulfur is one of the six most common chemical elements CHNOPS that constitute living organisms. This map shows a biogeochemical cycle of sulfur compounds and how different microorganisms are responsible for chemical transformations under different environments including atmospheric, hydrospheric and lithospheric environments. Details of chemical reactions and responsible enzymes are shown in map00920 for Sulfur metabolism. Here chemical transformations are represented by KEGG modules, including sulfur reduction from elemental sulfur to hydrogen sulfide by sulfur-reducing bacteria and archaea, sulfide oxidation from hydrogen sulfide to elemental sulfur by sulfur-oxidizing phototrophs, sulfur oxidataion from thiosulfate to sulfate by sulfur-oxidizing chemotrophs, dissimilatory sulfate reduction by sulfate-reducing bacteria and archaea, and assimilatory sulfate reduction by both prokaryotes and eukaryotes excluding animals.

Assimilatory sulfate reduction, sulfate => H2S (module M00176, complete in this genome):
1) Sulfate => Adenylyl sulfate. ATP + Sulfate <=> Diphosphate + Adenylyl sulfate (R00529, EC 2.7.7.4). Catalysed by bifunctional enzyme CysN/CysC: cysN (LEN_3688); sulfate adenylyltransferase subunit 2: cysD (LEN_3689).
2) Adenylyl sulfate => 3'-Phosphoadenylyl sulfate. ATP + Adenylyl sulfate <=> ADP + 3'-Phosphoadenylyl sulfate (R00509, EC 2.7.1.25). Catalysed by bifunctional enzyme CysN/CysC: cysN.
3) 3'-Phosphoadenylyl sulfate => Sulfite. Thioredoxin + 3'-Phosphoadenylyl sulfate <=> Thioredoxin disulfide + Sulfite + Adenosine 3',5'-bisphosphate (R02021, EC 1.8.4.8). Catalysed by phosphoadenosine phosphosulfate reductase: cysH (LEN_3692).
4) Sulfite => Hydrogen sulfide. Hydrogen sulfide + 3 NADP+ + 3 H2O <=> Sulfite + 3 NADPH + 3 H+ (R00858, EC 1.8.1.2). Catalysed by sulfite reductase (NADPH) flavoprotein alpha-component: LEN_3683, LEN_3690; sulfite reductase (NADPH) hemoprotein beta-component: LEN_3691.

Further reactions:
  Hydrogen sulfide => L-Cysteine. O-Acetyl-L-serine + Hydrogen sulfide <=> L-Cysteine + Acetate (R00897, EC 2.5.1.47). Catalysed by cysteine synthase: LEN_3695, LEN_3964.

Modules complete in this genome:
  Assimilatory sulfate reduction, sulfate => H2S (M00176)
